capsaicin biosynthesis in Nostoc punctiforme
Subsystem of Nostoc-punctiforme (paromita98/RECONSTRUCTION-OF-GENOME-SCALE-METABOLIC-MODEL), a genome-scale metabolic model of Nostoc punctiforme. It holds 35 reactions and 3 genes.

1. Butanoate:CoA ligase (AMP-forming) (rxn00873_c0), EC 6.2.1.3
   ATP + CoA + Butyrate -> PPi + H+ + AMP + Butyryl-CoA  (cytosol)
   Genes: NC_010628_1_2510864_2509407

2. Palmitate:CoA ligase (AMP-forming) (rxn00947_c0), EC 6.2.1.3
   ATP + CoA + Palmitate -> PPi + H+ + AMP + Palmitoyl-CoA  (cytosol)
   Genes: NC_010628_1_2510864_2509407

3. S-Adenosyl-L-methionine:caffeoyl-CoA 3-O-methyltransferase (rxn01426_c0), EC 2.1.1.104
   S-Adenosyl-L-methionine + Caffeoyl-CoA <-> H+ + S-Adenosyl-homocysteine + Feruloyl-CoA  (cytosol)
   Genes: NC_010628_1_4522002_4521349 or NC_010628_1_4637870_4637223

4. S-adenosyl-L-methionine:caffeoyl-CoA 3-O-methyltransferase (rxn04432_c0), EC 2.1.1.104
   S-Adenosyl-L-methionine + 5-Hydroxyferuloyl-CoA <-> 2 H+ + S-Adenosyl-homocysteine + Sinapoyl-CoA  (cytosol)
   Genes: NC_010628_1_4522002_4521349 or NC_010628_1_4637870_4637223

5. FACOAL140(ISO) (rxn05247_c0), EC 6.2.1.3
   ATP + CoA + fa1 -> PPi + AMP + fa1coa  (cytosol)
   Genes: NC_010628_1_2510864_2509407

6. FACOAL150(anteiso) (rxn05248_c0), EC 6.2.1.3
   ATP + CoA + fa4 -> PPi + AMP + fa4coa  (cytosol)
   Genes: NC_010628_1_2510864_2509407

7. FACOAL150(ISO) (rxn05249_c0), EC 6.2.1.3
   ATP + CoA + fa3 -> PPi + AMP + fa3coa  (cytosol)
   Genes: NC_010628_1_2510864_2509407

8. FACOAL160(ISO) (rxn05250_c0), EC 6.2.1.3
   ATP + CoA + fa6 -> PPi + AMP + fa6coa  (cytosol)
   Genes: NC_010628_1_2510864_2509407

9. FACOAL170(anteiso) (rxn05251_c0), EC 6.2.1.3
   ATP + CoA + fa12 -> PPi + AMP + fa12coa  (cytosol)
   Genes: NC_010628_1_2510864_2509407

10. FACOAL170(ISO) (rxn05252_c0), EC 6.2.1.3
   ATP + CoA + fa11 -> PPi + AMP + fa11coa  (cytosol)
   Genes: NC_010628_1_2510864_2509407

11. acyl-coenzyme A ligase (rxn05736_c0), EC 6.2.1.3
   ATP + CoA + Myristic acid -> PPi + H+ + AMP + Myristoyl-CoA  (cytosol)
   Genes: NC_010628_1_2510864_2509407

12. fatty-acid-CoA ligase (decanoate transport via vectoral Co-A coupling) (rxn08448_c0), EC 6.2.1.3
   ATP [cytosol] + CoA [cytosol] + H+ [extracellular space] + Decanoate [extracellular space] -> PPi [cytosol] + 2 H+ [cytosol] + AMP [cytosol] + Decanoyl-CoA [cytosol]
   Genes: NC_010628_1_2510864_2509407

13. fatty-acid-CoA ligase (dodecanoate transport via vectoral Co-A coupling) (rxn08449_c0), EC 6.2.1.3
   ATP [cytosol] + CoA [cytosol] + H+ [extracellular space] + ddca [extracellular space] -> PPi [cytosol] + 2 H+ [cytosol] + AMP [cytosol] + Lauroyl-CoA [cytosol]
   Genes: NC_010628_1_2510864_2509407

14. fatty-acid-CoA ligase (tetradecanoate transport via vectoral Co-A coupling) (rxn08450_c0), EC 6.2.1.3
   ATP [cytosol] + CoA [cytosol] + H+ [extracellular space] + Myristic acid [extracellular space] -> PPi [cytosol] + 2 H+ [cytosol] + AMP [cytosol] + Myristoyl-CoA [cytosol]
   Genes: NC_010628_1_2510864_2509407

15. fatty-acid-CoA ligase (tetradecenoate transport via vectoral Co-A coupling) (rxn08451_c0), EC 6.2.1.3
   ATP [cytosol] + CoA [cytosol] + H+ [extracellular space] + tetradecenoate [extracellular space] -> PPi [cytosol] + H+ [cytosol] + AMP [cytosol] + Tetradecenoyl-CoA [cytosol]
   Genes: NC_010628_1_2510864_2509407

16. fatty-acid-CoA ligase (hexadecanoate transport via vectoral Co-A coupling) (rxn08452_c0), EC 6.2.1.3
   ATP [cytosol] + CoA [cytosol] + H+ [extracellular space] + Palmitate [extracellular space] -> PPi [cytosol] + 2 H+ [cytosol] + AMP [cytosol] + Palmitoyl-CoA [cytosol]
   Genes: NC_010628_1_2510864_2509407

17. fatty-acid-CoA ligase (hexadecenoate transport via vectoral Co-A coupling) (rxn08453_c0), EC 6.2.1.3
   ATP [cytosol] + CoA [cytosol] + H+ [extracellular space] + hexadecenoate [extracellular space] -> PPi [cytosol] + H+ [cytosol] + AMP [cytosol] + Hexadecenoyl-CoA [cytosol]
   Genes: NC_010628_1_2510864_2509407

18. fatty-acid-CoA ligase (octadecanoate transport via vectoral Co-A coupling) (rxn08454_c0), EC 6.2.1.3
   ATP [cytosol] + CoA [cytosol] + H+ [extracellular space] + ocdca [extracellular space] -> PPi [cytosol] + 2 H+ [cytosol] + AMP [cytosol] + strcoa [cytosol]
   Genes: NC_010628_1_2510864_2509407

19. fatty-acid-CoA ligase (octadecenoate transport via vectoral Co-A coupling) (rxn08455_c0), EC 6.2.1.3
   ATP [cytosol] + CoA [cytosol] + H+ [extracellular space] + octadecenoate [extracellular space] -> PPi [cytosol] + H+ [cytosol] + AMP [cytosol] + Octadecenoyl-CoA [cytosol]
   Genes: NC_010628_1_2510864_2509407

20. fatty-acid-CoA ligase (hexanoate transport via vectoral Co-A coupling) (rxn08456_c0), EC 6.2.1.3
   ATP [cytosol] + CoA [cytosol] + H+ [extracellular space] + Hexanoate [extracellular space] -> PPi [cytosol] + 2 H+ [cytosol] + AMP [cytosol] + Hexanoyl-CoA [cytosol]
   Genes: NC_010628_1_2510864_2509407

21. fatty-acid-CoA ligase (octanoate transport via vectoral Co-A coupling) (rxn08457_c0), EC 6.2.1.3
   ATP [cytosol] + CoA [cytosol] + H+ [extracellular space] + octanoate [extracellular space] -> PPi [cytosol] + 2 H+ [cytosol] + AMP [cytosol] + Octanoyl-CoA [cytosol]
   Genes: NC_010628_1_2510864_2509407

22. octanoyl-CoA ligase (rxn09444_c0), EC 6.2.1.3
   ATP + CoA + octanoate -> PPi + H+ + AMP + Octanoyl-CoA  (cytosol)
   Genes: NC_010628_1_2510864_2509407

23. fatty-acid--CoA ligase (octadecynoate) (rxn09447_c0), EC 6.2.1.3
   ATP + CoA + octadecynoate -> PPi + AMP + Octadecynoyl-CoA  (cytosol)
   Genes: NC_010628_1_2510864_2509407

24. acyl-coenzyme A ligase (rxn09449_c0), EC 6.2.1.3
   ATP + CoA + ocdca -> PPi + H+ + AMP + strcoa  (cytosol)
   Genes: NC_010628_1_2510864_2509407

25. acyl-coenzyme A ligase (rxn09452_c0), EC 6.2.1.3
   ATP + CoA + ddca -> PPi + H+ + AMP + Lauroyl-CoA  (cytosol)
   Genes: NC_010628_1_2510864_2509407

26. fatty-acid--CoA ligase (decanoate), peroxisomal (rxn09453_c0), EC 6.2.1.3
   ATP + CoA + Decanoate -> PPi + H+ + AMP + Decanoyl-CoA  (cytosol)
   Genes: NC_010628_1_2510864_2509407

27. fatty-acid--CoA ligase (Iso-C16:1) (rxn10019_c0), EC 6.2.1.3
   ATP + CoA + Fatty acid (Iso-C16:1) <-> PPi + H+ + AMP + Iso-C16:1 CoA  (cytosol)
   Genes: NC_010628_1_2510864_2509407

28. fatty-acid--CoA ligase (anteiso-C17:1) (rxn10020_c0), EC 6.2.1.3
   ATP + CoA + Fatty acid (Anteiso-C17:1) <-> PPi + H+ + AMP + Anteiso-C17:1 CoA  (cytosol)
   Genes: NC_010628_1_2510864_2509407

29. fatty-acid--CoA ligase (Iso-C17:1) (rxn10021_c0), EC 6.2.1.3
   ATP + CoA + Fatty acid (Iso-C17:1) <-> PPi + H+ + AMP + Iso-C17:1 CoA  (cytosol)
   Genes: NC_010628_1_2510864_2509407

30. fatty-acid--CoA ligase (Iso-C14:0) (rxn10404_c0), EC 6.2.1.3
   ATP + CoA + fa1 -> PPi + AMP + Iso-C14:0 CoA  (cytosol)
   Genes: NC_010628_1_2510864_2509407

31. fatty-acid--CoA ligase (anteiso-C15:0) (rxn10405_c0), EC 6.2.1.3
   ATP + CoA + fa4 -> PPi + AMP + Anteiso-C15:0 CoA  (cytosol)
   Genes: NC_010628_1_2510864_2509407

32. fatty-acid--CoA ligase (Iso-C15:0) (rxn10406_c0), EC 6.2.1.3
   ATP + CoA + fa3 -> PPi + AMP + Iso-C15:0 CoA  (cytosol)
   Genes: NC_010628_1_2510864_2509407

33. fatty-acid--CoA ligase (Iso-C16:0) (rxn10407_c0), EC 6.2.1.3
   ATP + CoA + fa6 -> PPi + AMP + Iso-C16:0 CoA  (cytosol)
   Genes: NC_010628_1_2510864_2509407

34. fatty-acid--CoA ligase (Iso-C17:0) (rxn10409_c0), EC 6.2.1.3
   ATP + CoA + fa11 -> PPi + AMP + Iso-C17:0 CoA  (cytosol)
   Genes: NC_010628_1_2510864_2509407

35. acyl coa transferase (c18:1(c9)) (rxn12282_c0), EC 6.2.1.3
   ATP + CoA + Oleate -> PPi + H+ + AMP + cis-octadec-9-enoyl-coa  (cytosol)
   Genes: NC_010628_1_2510864_2509407